Cardiolipin Biosynthesis CL(18:1(9Z)/19:iso/18:1(9Z)/19:iso) (SMP0676715)

Organism: Acinetobacter baumannii
Category: Metabolite Pathway / Metabolic
Propagated by homology from SMP0631121

Description:
Phospholipids are membrane components in E. coli. The major phospholipids of E. coli are phosphatidylethanolamine, phosphatidylglycerol, and cardiolipin. All phospholipids contain sn-glycerol-3-phosphate esterified with fatty acids at the sn-1 and sn-2 positions. The reaction starts from a glycerone phosphate (dihydroxyacetone phosphate) produced in glycolysis. The glycerone phosphate is transformed into an sn-glycerol 3-phosphate (glycerol 3 phosphate) by NADPH-driven glycerol-3-phosphate dehydrogenase. sn-Glycerol 3-phosphate is transformed to a 1-acyl-sn-glycerol 3-phosphate (lysophosphatidic acid). This can be achieved by an sn-glycerol-3-phosphate acyltransferase that interacts either with a long-chain acyl-CoA or with an acyl-[acp]. The 1-acyl-sn-glycerol 3-phosphate is transformed into a 1,2-diacyl-sn-glycerol 3-phosphate (phosphatidic acid) through a 1-acylglycerol-3-phosphate O-acyltransferase. This compound is then converted into a CPD-diacylglycerol through a CTP phosphatidate cytididyltransferase. CPD-diacylglycerol can be transformed either into an L-1-phosphatidylserine or an L-1-phosphatidylglycerol-phosphate through a phosphatidylserine synthase or a phosphatidylglycerophosphate synthase, respectively. The L-1-phosphatidylserine transforms into L-1-phosphatidylethanolamine through a phosphatidylserine decarboxylase. On the other hand, L-1-phosphatidylglycerol-phosphate gets transformed into an L-1-phosphatidyl-glycerol through a phosphatidylglycerophosphatase. These 2 products combine to produce a cardiolipin and an ethanolamine. The L-1 phosphatidyl-glycerol can also interact with cardiolipin synthase resulting in a glycerol and a cardiolipin.